# De Novo Triacylglycerol Biosynthesis TG(22:0/20:2(11Z,14Z)/20:3(5Z,8Z,11Z)) (PW143787)

Organism: Mus musculus
Category: Metabolic
Propagated by homology from PW037121

## Summary
A triglyceride (TG, triacylglycerol, TAG, or triacylglyceride) is an ester derived from glycerol and three fatty acids. Triglycerides are the main constituents of body fat in humans and other animals, as well as vegetable fat. They are also present in the blood to enable the bidirectional transference of adipose fat and blood glucose from the liver, and are a major component of human skin oils. (Wikipedia) De novo biosynthesis of triglycerides is also known as the phosphatidic acid pathway, and it is mainly associated with the liver and adipose tissue. All membrane-localized enzymes are coloured dark green in the image. First, dihydroxyacetone phosphate (or glycerone phosphate) from glycolysis is used by the cytosolic enzyme glycerol-3-phosphate dehydrogenase [NAD(+)] to synthesize sn-glycerol 3-phosphate. Second, the mitochondrial outer membrane enzyme glycerol-3-phosphate acyltransferase esterifies an acyl-group to the sn-1 position of sn-glycerol 3-phosphate to form 1-acyl-sn-glycerol 3-phosphate (lysophosphatidic acid or LPA). The next three steps are localized to the endoplasmic reticulum membrane. The enzyme 1-acyl-sn-glycerol-3-phosphate acyltransferase converts LPA into phosphatidic acid (1,2-diacyl-sn-glycerol 3-phosphate) by esterifying an acyl-group to the sn-2 position of the glycerol backbone. Next, magnesium-dependent phosphatidate phosphatase catalyzes the conversion of phosphatidic acid into diacylglycerol. Last, the enzyme diacylglycerol O-acyltransferase synthesizes triacylglycerol from diacylglycerol and a fatty acyl-CoA.

## Reactions among these elements
1. Dihydroxyacetone phosphate + NADH => Glycerol 3-phosphate + NAD; enzyme: Glycerol-3-phosphate dehydrogenase [NAD(+)], cytoplasmic (Gpd1)
2. Docosanoyl-CoA + Glycerol 3-phosphate => Coenzyme A + LysoPA(22:0/0:0); enzyme: Glycerol-3-phosphate acyltransferase (Gpam)
3. LysoPA(22:0/0:0) + Eicosadienoyl-CoA => Coenzyme A + PA(22:0/20:2(11Z,14Z)); enzyme: 1-Acyl-sn-glycerol-3-phosphate acyltransferase
4. PA(22:0/20:2(11Z,14Z)) + Water => DG(22:0/20:2(11Z,14Z)/0:0) + Phosphate; enzyme: Phosphatidate phosphatase
5. DG(22:0/20:2(11Z,14Z)/0:0) + Meadoyl-CoA => TG(22:0/20:2(11Z,14Z)/20:3(5Z,8Z,11Z)) + Coenzyme A; enzyme: Diacylglycerol O-acyltransferase

## Proteins
Glycerol-3-phosphate dehydrogenase [NAD(+)], cytoplasmic (Gpd1, P13707); Glycerol-3-phosphate dehydrogenase [NAD(+)], cytoplasmic (Gpd1, Q5DTS5); Glycerol-3-phosphate acyltransferase; 1-acyl-sn-glycerol-3-phosphate acyltransferase

## Genes in the diagram
Gpam, Agpat1, Lpin1, Dgat1

## Metabolites
Coenzyme A; DG(22:0/20:2(11Z,14Z)/0:0); Dihydroxyacetone phosphate; Docosanoyl-CoA; Eicosadienoyl-CoA; Glycerol 3-phosphate; Hydrogen Ion; LysoPA(22:0/0:0); Meadoyl-CoA; NAD; NADH; PA(22:0/20:2(11Z,14Z)); Phosphate; TG(22:0/20:2(11Z,14Z)/20:3(5Z,8Z,11Z)); Water